Transport in an organism or community that the file does not name (part 2 of 2)
Subsystem of GCF_964252575.1 (pascalaldo/bigg_models_data), a genome-scale metabolic model of an organism or community that the file does not name. It holds 123 reactions and 172 genes.
The model file names no subsystems; reactions are grouped by the subsystem or pathway that their identifiers have in BiGG, VMH, KEGG or MetaCyc, so a group may be only a fragment of its pathway.

reaction | equation | compartment | EC | gene rule | PMID
Kabc: Potassium ABC transporter | ATP [cytosol] + H2O [cytosol] + Potassium [extracellular space] => ADP [cytosol] + H+ [cytosol] + Potassium [cytosol] + Phosphate [cytosol] | several | 3.6.3.10, 3.6.3.12 | CLOINNGCF_964252575_08845 or (CLOINNGCF_964252575_08835 and CLOINNGCF_964252575_08840) | -
Kt1: Potassium transport via uniport (facilitated diffusion) | Potassium [extracellular space] <=> Potassium [cytosol] | several | - | CLOINNGCF_964252575_08810 or CLOINNGCF_964252575_15045 or (CLOINNGCF_964252575_08815 and CLOINNGCF_964252575_08820) | -
LEUabc: L-leucine transport via ABC system | ATP [cytosol] + H2O [cytosol] + L-Leucine [extracellular space] => ADP [cytosol] + H+ [cytosol] + L-Leucine [cytosol] + Phosphate [cytosol] | several | - | CLOINNGCF_964252575_07935 or CLOINNGCF_964252575_07940 or CLOINNGCF_964252575_18035 or (CLOINNGCF_964252575_16310 and CLOINNGCF_964252575_16315 and CLOINNGCF_964252575_16320 and CLOINNGCF_964252575_16325 and CLOINNGCF_964252575_16330) | -
LEUt2r: L leucine reversible transport via proton symport | H+ [extracellular space] + L-Leucine [extracellular space] => H+ [cytosol] + L-Leucine [cytosol] | several | - | CLOINNGCF_964252575_05745 or CLOINNGCF_964252575_21730 or (CLOINNGCF_964252575_05745 and CLOINNGCF_964252575_05750) | -
LYSGLUGLYtr: Tripeptide transport | ATP [cytosol] + H2O [cytosol] + Lysine-glutamine-glycine tripeptide [extracellular space] => ADP [cytosol] + H+ [cytosol] + Lysine-glutamine-glycine tripeptide [cytosol] + Phosphate [cytosol] | several | - | - | -
MALTHPabc | ATP [cytosol] + H2O [cytosol] + Maltoheptaose [extracellular space] => ADP [cytosol] + H+ [cytosol] + Maltoheptaose [cytosol] + Phosphate [cytosol] | several | - | CLOINNGCF_964252575_05735 | -
MALTHXabc: Maltohexaose transport via ABC system | ATP [cytosol] + H2O [cytosol] + Maltohexaose [extracellular space] => ADP [cytosol] + H+ [cytosol] + Maltohexaose [cytosol] + Phosphate [cytosol] | several | - | CLOINNGCF_964252575_05865 | -
MALTTRabc: Maltotriose transport via ABC system | ATP [cytosol] + H2O [cytosol] + Maltotriose [extracellular space] => ADP [cytosol] + H+ [cytosol] + Maltotriose [cytosol] + Phosphate [cytosol] | several | 3.6.3 | CLOINNGCF_964252575_05865 | -
MALTabc: Maltose transport via ABC system | ATP [cytosol] + H2O [cytosol] + Maltose [extracellular space] => ADP [cytosol] + H+ [cytosol] + Maltose [cytosol] + Phosphate [cytosol] | several | 3.6.3.19 | CLOINNGCF_964252575_05735 or CLOINNGCF_964252575_05850 or CLOINNGCF_964252575_05865 or (CLOINNGCF_964252575_04945 and CLOINNGCF_964252575_06130 and CLOINNGCF_964252575_06135) | -
MALTpts: Maltose transport via PEP:Pyr PTS | Maltose [extracellular space] + Phosphoenolpyruvate [cytosol] => Maltose 6'-phosphate [cytosol] + Pyruvate [cytosol] | several | - | (CLOINNGCF_964252575_03625 and CLOINNGCF_964252575_11315) or (CLOINNGCF_964252575_02735 and CLOINNGCF_964252575_05530 and CLOINNGCF_964252575_16775) or (CLOINNGCF_964252575_05530 and CLOINNGCF_964252575_09635 and CLOINNGCF_964252575_12955 and CLOINNGCF_964252575_16775) | -
MALt10: Malate HNa lactate antiporter | 2 H+ [extracellular space] + L-Lactate [cytosol] + L-Malate [extracellular space] + Sodium [cytosol] => 2 H+ [cytosol] + L-Lactate [extracellular space] + L-Malate [cytosol] + Sodium [extracellular space] | several | - | CLOINNGCF_964252575_11050 | -
MALt5: Na+/malate symporter | L-Malate [extracellular space] + Sodium [extracellular space] => L-Malate [periplasm] + Sodium [periplasm] | several | - | - | -
MANpts: D-mannose transport via PEP:Pyr PTS | D-Mannose [extracellular space] + Phosphoenolpyruvate [cytosol] => D-Mannose 6-phosphate [cytosol] + Pyruvate [cytosol] | several | - | (CLOINNGCF_964252575_02590 and CLOINNGCF_964252575_08010) or (CLOINNGCF_964252575_04855 and CLOINNGCF_964252575_09655) or (CLOINNGCF_964252575_09655 and CLOINNGCF_964252575_16455) or (CLOINNGCF_964252575_05530 and CLOINNGCF_964252575_12965 and CLOINNGCF_964252575_16775) or (CLOINNGCF_964252575_05530 and CLOINNGCF_964252575_12970 and CLOINNGCF_964252575_16775) or (CLOINNGCF_964252575_05530 and CLOINNGCF_964252575_12975 and CLOINNGCF_964252575_16775) or (CLOINNGCF_964252575_05530 and CLOINNGCF_964252575_14580 and CLOINNGCF_964252575_16775) or (CLOINNGCF_964252575_09195 and CLOINNGCF_964252575_11950 and CLOINNGCF_964252575_11955) or (CLOINNGCF_964252575_03545 and CLOINNGCF_964252575_10490 and CLOINNGCF_964252575_10495 and CLOINNGCF_964252575_14250) or (CLOINNGCF_964252575_04860 and CLOINNGCF_964252575_05530 and CLOINNGCF_964252575_09635 and CLOINNGCF_964252575_16775) or (CLOINNGCF_964252575_11135 and CLOINNGCF_964252575_14350 and CLOINNGCF_964252575_16970 and CLOINNGCF_964252575_21610) or (CLOINNGCF_964252575_12855 and CLOINNGCF_964252575_12860 and CLOINNGCF_964252575_12865 and CLOINNGCF_964252575_12875) | -
METSOX1abc: L-Methionine S-oxide transport via ABC system | ATP [cytosol] + H2O [cytosol] + L-Methionine Sulfoxide [extracellular space] => ADP [cytosol] + H+ [cytosol] + L-Methionine Sulfoxide [cytosol] + Phosphate [cytosol] | several | - | CLOINNGCF_964252575_09305 | -
METSOX2abc: L-Methionine R-oxide transport via ABC system | ATP [cytosol] + H2O [cytosol] + L-methionine-R-sulfoxide [extracellular space] => ADP [cytosol] + H+ [cytosol] + L-methionine-R-sulfoxide [cytosol] + Phosphate [cytosol] | several | - | CLOINNGCF_964252575_09305 | -
METSabc: L methionine S oxide transport via ABC system | ATP [cytosol] + H2O [cytosol] + L Methionine S oxide [extracellular space] => ADP [cytosol] + H+ [cytosol] + L Methionine S oxide [cytosol] + Phosphate [cytosol] | several | - | CLOINNGCF_964252575_09295 or CLOINNGCF_964252575_18035 | -
METabc: L-methionine transport via ABC system | ATP [cytosol] + H2O [cytosol] + L-Methionine [extracellular space] => ADP [cytosol] + H+ [cytosol] + L-Methionine [cytosol] + Phosphate [cytosol] | several | - | CLOINNGCF_964252575_07935 or CLOINNGCF_964252575_07940 or CLOINNGCF_964252575_09295 or CLOINNGCF_964252575_18035 or CLOINNGCF_964252575_19610 or (CLOINNGCF_964252575_09295 and CLOINNGCF_964252575_09300) or (CLOINNGCF_964252575_09305 and CLOINNGCF_964252575_19610) | -
MGt5: Magnesium transport in/out via permease (no H+) | Magnesium [cytosol] <=> Magnesium [extracellular space] | several | - | CLOINNGCF_964252575_07375 or CLOINNGCF_964252575_08900 or CLOINNGCF_964252575_10100 or CLOINNGCF_964252575_12050 or CLOINNGCF_964252575_18260 | -
MNLpts: Mannitol transport via PEP:Pyr PTS | D-Mannitol [extracellular space] + Phosphoenolpyruvate [cytosol] => D-Mannitol 1-phosphate [cytosol] + Pyruvate [cytosol] | several | - | CLOINNGCF_964252575_18510 or (CLOINNGCF_964252575_05530 and CLOINNGCF_964252575_16775) or (CLOINNGCF_964252575_05530 and CLOINNGCF_964252575_16775 and CLOINNGCF_964252575_18505) or (CLOINNGCF_964252575_05530 and CLOINNGCF_964252575_16775 and CLOINNGCF_964252575_18510) | -
MNabc: Manganese transport via ABC system | ATP [cytosol] + H2O [cytosol] + Manganese [extracellular space] => ADP [cytosol] + H+ [cytosol] + Manganese [cytosol] + Phosphate [cytosol] | several | 3.6.3.35 | CLOINNGCF_964252575_00020 or CLOINNGCF_964252575_03285 or CLOINNGCF_964252575_16645 | -
MSO3abc: Methanesulfonate transport via ABC system | ATP [cytosol] + H2O [cytosol] + Methanesulfonate [extracellular space] => ADP [cytosol] + H+ [cytosol] + Methanesulfonate [cytosol] + Phosphate [cytosol] | several | - | CLOINNGCF_964252575_12765 | -
NAt3_2: Sodium proton antiporter (H:NA is 2) | 2 H+ [extracellular space] + Sodium [cytosol] => 2 H+ [cytosol] + Sodium [extracellular space] | several | - | CLOINNGCF_964252575_18905 | -
PIabc: Phosphate transport via ABC system | ATP [cytosol] + H2O [cytosol] + Phosphate [extracellular space] => ADP [cytosol] + H+ [cytosol] + 2 Phosphate [cytosol] | several | 3.6.3.27 | CLOINNGCF_964252575_01795 or CLOINNGCF_964252575_01800 or CLOINNGCF_964252575_01805 or CLOINNGCF_964252575_05355 or CLOINNGCF_964252575_14150 or (CLOINNGCF_964252575_01795 and CLOINNGCF_964252575_01810) | -
PROHISGLUtr: Tripeptide Opp3 transport | ATP [cytosol] + H2O [cytosol] + Proline-histidine-glutamine tripeptide [extracellular space] => ADP [cytosol] + H+ [cytosol] + Phosphate [cytosol] + Proline-histidine-glutamine tripeptide [cytosol] | several | - | CLOINNGCF_964252575_16350 | -
PROabc: L-proline transport via ABC system | ATP [cytosol] + H2O [cytosol] + L-Proline [extracellular space] => ADP [cytosol] + H+ [cytosol] + Phosphate [cytosol] + L-Proline [cytosol] | several | - | CLOINNGCF_964252575_07935 or CLOINNGCF_964252575_07940 or CLOINNGCF_964252575_09945 or CLOINNGCF_964252575_18035 or (CLOINNGCF_964252575_09940 and CLOINNGCF_964252575_20155) | -
PTRCabc: Putrescine transport via ABC system | ATP [cytosol] + H2O [cytosol] + Putrescine [extracellular space] => ADP [cytosol] + H+ [cytosol] + Phosphate [cytosol] + Putrescine [cytosol] | several | 3.6.3.31 | CLOINNGCF_964252575_10980 or CLOINNGCF_964252575_14985 or (CLOINNGCF_964252575_10980 and CLOINNGCF_964252575_21765) or (CLOINNGCF_964252575_21310 and CLOINNGCF_964252575_21765) or (CLOINNGCF_964252575_21765 and CLOINNGCF_964252575_21770 and CLOINNGCF_964252575_21775) | -
RAFFINt2: Raffinose transport in via proton symport | H+ [extracellular space] + Raffinose [extracellular space] => H+ [cytosol] + Raffinose [cytosol] | several | - | - | -
RIBFLVt2: Riboflavin transport in via proton symport | H+ [extracellular space] + Riboflavin C17H20N4O6 [extracellular space] => H+ [cytosol] + Riboflavin C17H20N4O6 [cytosol] | several | - | CLOINNGCF_964252575_21200 or (CLOINNGCF_964252575_10935 and CLOINNGCF_964252575_10940 and CLOINNGCF_964252575_10945) | -
SALCpts: Salicin transport via PEP:Pyr PTS | Phosphoenolpyruvate [cytosol] + Salicin [extracellular space] => Pyruvate [cytosol] + Salicin 6-phosphate [cytosol] | several | - | CLOINNGCF_964252575_11315 or (CLOINNGCF_964252575_05530 and CLOINNGCF_964252575_16775) or (CLOINNGCF_964252575_05530 and CLOINNGCF_964252575_10915 and CLOINNGCF_964252575_16775) | -
SERGLUGLNtr: Tripeptide transport | ATP [cytosol] + H2O [cytosol] + Serine-glutamine-glycine tripeptide [extracellular space] => ADP [cytosol] + H+ [cytosol] + Phosphate [cytosol] + Serine-glutamine-glycine tripeptide [cytosol] | several | - | CLOINNGCF_964252575_16350 | -
SMIA2abc: Siderophore Mediated Iron Acquisition: Staphyloferrin B transport via ABC | ATP [cytosol] + H2O [cytosol] + Iron bound extracellular staphyloferrin A [extracellular space] => ADP [cytosol] + Fe2+ [cytosol] + H+ [cytosol] + Phosphate [cytosol] + Staphyloferrin A [cytosol] | several | - | CLOINNGCF_964252575_01190 | -
SMIA1Eabc: Siderophore Mediated Iron Acquisition: Staphyloferrin A export | ATP [cytosol] + H2O [cytosol] + Staphyloferrin A [cytosol] => ADP [cytosol] + H+ [cytosol] + Phosphate [cytosol] + Staphyloferrin A [extracellular space] | several | - | CLOINNGCF_964252575_01190 | -
STFRNAt | Staphyloferrin A [cytosol] => Staphyloferrin A [extracellular space] | several | - | CLOINNGCF_964252575_21165 | -
SO4t2: Sulfate transport in via proton symport | H+ [extracellular space] + Sulfate [extracellular space] => H+ [cytosol] + Sulfate [cytosol] | several | - | CLOINNGCF_964252575_08795 | -
SPMDabc: Spermidine transport via ABC system | ATP [cytosol] + H2O [cytosol] + Spermidine [extracellular space] => ADP [cytosol] + H+ [cytosol] + Phosphate [cytosol] + Spermidine [cytosol] | several | 3.6.3.31 | CLOINNGCF_964252575_14985 or CLOINNGCF_964252575_21765 or CLOINNGCF_964252575_21775 or (CLOINNGCF_964252575_10980 and CLOINNGCF_964252575_21765) or (CLOINNGCF_964252575_21310 and CLOINNGCF_964252575_21765) | -
SUCpts: Sucrose transport via PEP:Pyr PTS | Phosphoenolpyruvate [cytosol] + Sucrose [extracellular space] => Pyruvate [cytosol] + Sucrose 6-phosphate [cytosol] | several | - | (CLOINNGCF_964252575_05530 and CLOINNGCF_964252575_16775) or (CLOINNGCF_964252575_05530 and CLOINNGCF_964252575_16775 and CLOINNGCF_964252575_18400) | -
SULabc: Sulfate transport via ABC system | ATP [cytosol] + H2O [cytosol] + Sulfate [extracellular space] => ADP [cytosol] + H+ [cytosol] + Phosphate [cytosol] + Sulfate [cytosol] | several | 3.6.3.25 | CLOINNGCF_964252575_10435 or CLOINNGCF_964252575_10980 or CLOINNGCF_964252575_14985 | -
St: Sulfur diffusion | Sulfur [extracellular space] <=> Sulfur [cytosol] | several | - | none (spontaneous) | -
TREpts: Trehalose transport via PEP:Pyr PTS | Phosphoenolpyruvate [cytosol] + Trehalose [extracellular space] => Pyruvate [cytosol] + Alpha,alpha'-Trehalose 6-phosphate [cytosol] | several | 2.7.1.69 | CLOINNGCF_964252575_05530 and CLOINNGCF_964252575_16775 | -
URAt2: Uracil transport in via proton symport | H+ [extracellular space] + Uracil [extracellular space] => H+ [cytosol] + Uracil [cytosol] | several | - | CLOINNGCF_964252575_19330 | -
VALabc: L-valine transport via ABC system | ATP [cytosol] + H2O [cytosol] + L-Valine [extracellular space] => ADP [cytosol] + H+ [cytosol] + Phosphate [cytosol] + L-Valine [cytosol] | several | - | CLOINNGCF_964252575_07935 or CLOINNGCF_964252575_07940 or CLOINNGCF_964252575_18035 or (CLOINNGCF_964252575_16310 and CLOINNGCF_964252575_16315 and CLOINNGCF_964252575_16320 and CLOINNGCF_964252575_16325 and CLOINNGCF_964252575_16330) | -
VALt2r: L valine reversible transport via proton symport | H+ [extracellular space] + L-Valine [extracellular space] => H+ [cytosol] + L-Valine [cytosol] | several | - | CLOINNGCF_964252575_05745 or CLOINNGCF_964252575_21730 or (CLOINNGCF_964252575_05745 and CLOINNGCF_964252575_05750) | -
XANt2: Xanthine transport in via proton symport | H+ [extracellular space] + Xanthine [extracellular space] => H+ [cytosol] + Xanthine [cytosol] | several | - | CLOINNGCF_964252575_03265 | -
XYLabc: D-xylose transport via ABC system | ATP [cytosol] + H2O [cytosol] + D-Xylose [extracellular space] => ADP [cytosol] + H+ [cytosol] + Phosphate [cytosol] + D-Xylose [cytosol] | several | - | (CLOINNGCF_964252575_00805 and CLOINNGCF_964252575_00815) or (CLOINNGCF_964252575_05510 and CLOINNGCF_964252575_05515 and CLOINNGCF_964252575_05520) | -
XYLt2: D-xylose transport in via proton symport | H+ [extracellular space] + D-Xylose [extracellular space] => H+ [cytosol] + D-Xylose [cytosol] | several | - | CLOINNGCF_964252575_05845 | -
ZNabc: Zinc transport via ABC system | ATP [cytosol] + H2O [cytosol] + Zinc [extracellular space] => ADP [cytosol] + H+ [cytosol] + Phosphate [cytosol] + Zinc [cytosol] | several | 3.6.3.5 | CLOINNGCF_964252575_05470 or CLOINNGCF_964252575_05590 or CLOINNGCF_964252575_07340 or CLOINNGCF_964252575_12455 or CLOINNGCF_964252575_18545 or (CLOINNGCF_964252575_00025 and CLOINNGCF_964252575_05500) or (CLOINNGCF_964252575_04530 and CLOINNGCF_964252575_12455) | -
r0963: Facilitated diffusion | Folate [extracellular space] => Folate [cytosol] | several | - | CLOINNGCF_964252575_10935 and CLOINNGCF_964252575_10940 and CLOINNGCF_964252575_10945 | -
ACTNabc: Acetoin transport via ABC system | R Acetoin [extracellular space] + ATP [cytosol] + H2O [cytosol] => R Acetoin [cytosol] + ADP [cytosol] + H+ [cytosol] + Phosphate [cytosol] | several | - | CLOINNGCF_964252575_00075 or (CLOINNGCF_964252575_00080 and CLOINNGCF_964252575_02770 and CLOINNGCF_964252575_04355) | -
ACTNabc1: Acetoin efflux  via ABC system | R Acetoin [cytosol] + ATP [cytosol] + H2O [cytosol] => R Acetoin [extracellular space] + ADP [cytosol] + H+ [cytosol] + Phosphate [cytosol] | several | - | CLOINNGCF_964252575_00080 and CLOINNGCF_964252575_02770 and CLOINNGCF_964252575_04355 | -
CHLabc: Choline transport via ABC system | ATP [cytosol] + Choline [extracellular space] + H2O [cytosol] => ADP [cytosol] + Choline [cytosol] + H+ [cytosol] + Phosphate [cytosol] | several | - | CLOINNGCF_964252575_06670 or CLOINNGCF_964252575_09945 or CLOINNGCF_964252575_12285 or (CLOINNGCF_964252575_09945 and CLOINNGCF_964252575_20320 and CLOINNGCF_964252575_20325) | -
CHLabc_rev: T00114b | ATP [cytosol] + Choline [cytosol] + H2O [cytosol] => ADP [cytosol] + Choline [extracellular space] + H+ [cytosol] + Phosphate [cytosol] | several | - | - | -
COBALTt5: Cobalt (Co+2) transport via diffusion (extracellular to cytoplasm) | Co2+ [cytosol] <=> Co2+ [extracellular space] | several | - | CLOINNGCF_964252575_07375 or CLOINNGCF_964252575_08900 or CLOINNGCF_964252575_18260 | -
COabc: Cobalt transport via ABC system | ATP [cytosol] + Co2+ [extracellular space] + H2O [cytosol] => ADP [cytosol] + Co2+ [cytosol] + H+ [cytosol] + Phosphate [cytosol] | several | - | CLOINNGCF_964252575_06285 or (CLOINNGCF_964252575_00025 and CLOINNGCF_964252575_05500) or (CLOINNGCF_964252575_10935 and CLOINNGCF_964252575_10940 and CLOINNGCF_964252575_10945) | -
Cuabc: Copper transport via ABC system | ATP [cytosol] + Copper [extracellular space] + H2O [cytosol] => ADP [cytosol] + Copper [cytosol] + H+ [cytosol] + Phosphate [cytosol] | several | 3.6.3.4 | CLOINNGCF_964252575_05990 or CLOINNGCF_964252575_13010 | -
Cut1: Copper export via ATPase | ATP [cytosol] + Copper [cytosol] + H2O [cytosol] => ADP [cytosol] + Copper [extracellular space] + H+ [cytosol] + Phosphate [cytosol] | several | 3.6.3.4 | CLOINNGCF_964252575_13010 or CLOINNGCF_964252575_14915 | -
METDabc: D-methionine transport via ABC system | ATP [cytosol] + H2O [cytosol] + D-Methionine [extracellular space] => ADP [cytosol] + H+ [cytosol] + D-Methionine [cytosol] + Phosphate [cytosol] | several | - | CLOINNGCF_964252575_09295 or CLOINNGCF_964252575_18035 or CLOINNGCF_964252575_19610 or (CLOINNGCF_964252575_09295 and CLOINNGCF_964252575_09300) or (CLOINNGCF_964252575_09305 and CLOINNGCF_964252575_16830) or (CLOINNGCF_964252575_09305 and CLOINNGCF_964252575_16845) | -
METte: Methionine antiporter | H+ [extracellular space] + D-Methionine [cytosol] => H+ [cytosol] + D-Methionine [extracellular space] | several | - | CLOINNGCF_964252575_16890 | -
NIabc: Nickel transport via ABC system | ATP [cytosol] + H2O [cytosol] + Nickel [extracellular space] => ADP [cytosol] + H+ [cytosol] + Nickel [cytosol] + Phosphate [cytosol] | several | 3.6.3.24 | CLOINNGCF_964252575_05590 or CLOINNGCF_964252575_16845 or CLOINNGCF_964252575_18545 or (CLOINNGCF_964252575_00025 and CLOINNGCF_964252575_05500) | -
NIt5: Nickel transport in/out via permease(noH+) | Nickel [cytosol] <=> Nickel [extracellular space] | several | - | CLOINNGCF_964252575_08900 | -
RIBabc: D-ribose transport via ABC system | ATP [cytosol] + H2O [cytosol] + D-Ribose [extracellular space] => ADP [cytosol] + H+ [cytosol] + Phosphate [cytosol] + D-Ribose [cytosol] | several | 3.6.3.17 | CLOINNGCF_964252575_00805 or CLOINNGCF_964252575_00810 or CLOINNGCF_964252575_04530 or CLOINNGCF_964252575_05735 or (CLOINNGCF_964252575_00805 and CLOINNGCF_964252575_04930) or (CLOINNGCF_964252575_00805 and CLOINNGCF_964252575_00815 and CLOINNGCF_964252575_04930) or (CLOINNGCF_964252575_04945 and CLOINNGCF_964252575_06130 and CLOINNGCF_964252575_06135) | -
RIBabc1: D ribose transport out via ABC system | ATP [cytosol] + H2O [cytosol] + D-Ribose [cytosol] => ADP [cytosol] + H+ [cytosol] + Phosphate [cytosol] + D-Ribose [extracellular space] | several | - | CLOINNGCF_964252575_00805 and CLOINNGCF_964252575_04930 | -
Boundary reactions, extracellular space, both ways: 4-Hydroxy-benzyl alcohol; Chloride.